EMBL GEMs Comamonas testosteroni TK102: Cell Envelope Biosynthesis
Organism: Comamonas testosteroni TK102
112 reactions and 44 genes.
The model file names no subsystems; reactions are grouped by the subsystem or pathway that their identifiers have in BiGG, VMH, KEGG or MetaCyc, so a group may be only a fragment of its pathway.

reaction | equation | compartment | EC | gene rule | PMID
3-oxoacyl-[acyl-carrier-protein] reductase (n-C4:0) | Acetoacetyl-ACP + H+ + NADPH ⇌ (3R)-3-Hydroxyacyl-[acyl-carrier protein] + NADP+ | cytosol | 1.1.1.100 | WP_003054817.1 or WP_003058052.1 or WP_019043258.1 or WP_043370837.1 or WP_043372091.1 or WP_043375830.1 | -
3-hydroxyacyl-[acyl-carrier-protein] dehydratase (n-C4:0) | (3R)-3-Hydroxyacyl-[acyl-carrier protein] → But-2-enoyl-[acyl-carrier protein] + H2O | cytosol | 4.2.1.58 | WP_003050986.1 or fabZ [WP_003053425_1] | -
Enoyl-[acyl-carrier-protein] reductase (NADH) (n-C4:0) | But-2-enoyl-[acyl-carrier protein] + H+ + NADH → Butyryl-ACP (n-C4:0ACP) + NAD+ | cytosol | 2.3.1.- | WP_003052176.1 or WP_043372156.1 | -
3-oxoacyl-[acyl-carrier-protein] synthase (n-C6:0) | Butyryl-ACP (n-C4:0ACP) + H+ + Malonyl-[acyl-carrier protein] → 3-Oxohexanoyl-[acyl-carrier protein] + Acyl carrier protein + CO2 | cytosol | 2.3.1.86 | WP_003050988.1 or fabF [WP_003057981_1] | -
3-oxoacyl-[acyl-carrier-protein] reductase (n-C6:0) | 3-Oxohexanoyl-[acyl-carrier protein] + H+ + NADPH ⇌ (R)-3-Hydroxyhexanoyl-[acyl-carrier protein] + NADP+ | cytosol | 2.3.1.86 | WP_003054817.1 or WP_003058052.1 or WP_019043258.1 or WP_043370837.1 or WP_043372091.1 or WP_043375830.1 | -
3-hydroxyacyl-[acyl-carrier-protein] dehydratase (n-C6:0) | (R)-3-Hydroxyhexanoyl-[acyl-carrier protein] → H2O + Trans-Hex-2-enoyl-[acyl-carrier protein] | cytosol | 4.2.1.59 | WP_003050986.1 or fabZ [WP_003053425_1] | -
Enoyl-[acyl-carrier-protein] reductase (NADH) (n-C6:0) | H+ + NADH + Trans-Hex-2-enoyl-[acyl-carrier protein] → Hexanoyl-ACP (n-C6:0ACP) + NAD+ | cytosol | 2.3.1.- | WP_003052176.1 or WP_043372156.1 | -
3-oxoacyl-[acyl-carrier-protein] synthase (n-C8:0) | H+ + Hexanoyl-ACP (n-C6:0ACP) + Malonyl-[acyl-carrier protein] → 3-Oxooctanoyl-[acyl-carrier protein] + Acyl carrier protein + CO2 | cytosol | 2.3.1.86 | WP_003050988.1 or fabF [WP_003057981_1] | -
3-oxoacyl-[acyl-carrier-protein] reductase (n-C8:0) | 3-Oxooctanoyl-[acyl-carrier protein] + H+ + NADPH ⇌ (R)-3-Hydroxyoctanoyl-[acyl-carrier protein] + NADP+ | cytosol | 2.3.1.86 | WP_003054817.1 or WP_003058052.1 or WP_019043258.1 or WP_043370837.1 or WP_043372091.1 or WP_043375830.1 | -
3-hydroxyacyl-[acyl-carrier-protein] dehydratase (n-C8:0) | (R)-3-Hydroxyoctanoyl-[acyl-carrier protein] → H2O + Trans-Oct-2-enoyl-[acyl-carrier protein] | cytosol | 4.2.1.59 | WP_003050986.1 or fabZ [WP_003053425_1] | -
Enoyl-[acyl-carrier-protein] reductase (NADH) (n-C8:0) | H+ + NADH + Trans-Oct-2-enoyl-[acyl-carrier protein] → NAD+ + Octanoyl-ACP (n-C8:0ACP) | cytosol | 2.3.1.- | WP_003052176.1 or WP_043372156.1 | -
3-oxoacyl-[acyl-carrier-protein] synthase (n-C10:0) | H+ + Malonyl-[acyl-carrier protein] + Octanoyl-ACP (n-C8:0ACP) → 3-Oxodecanoyl-[acyl-carrier protein] + Acyl carrier protein + CO2 | cytosol | 2.3.1.86 | WP_003050988.1 or fabF [WP_003057981_1] | -
3-oxoacyl-[acyl-carrier-protein] reductase (n-C10:0) | 3-Oxodecanoyl-[acyl-carrier protein] + H+ + NADPH ⇌ (R)-3-Hydroxydecanoyl-[acyl-carrier protein] + NADP+ | cytosol | 2.3.1.86 | WP_003054817.1 or WP_003058052.1 or WP_019043258.1 or WP_043370837.1 or WP_043372091.1 or WP_043375830.1 | -
3-hydroxyacyl-[acyl-carrier-protein] dehydratase (n-C10:0) | (R)-3-Hydroxydecanoyl-[acyl-carrier protein] → H2O + Trans-Dec-2-enoyl-[acyl-carrier protein] | cytosol | 4.2.1.59 | WP_003050986.1 or fabZ [WP_003053425_1] | -
Enoyl-[acyl-carrier-protein] reductase (NADH) (n-C10:0) | H+ + NADH + Trans-Dec-2-enoyl-[acyl-carrier protein] → Decanoyl-ACP (n-C10:0ACP) + NAD+ | cytosol | 2.3.1.- | WP_003052176.1 or WP_043372156.1 | -
3-oxoacyl-[acyl-carrier-protein] synthase (n-C12:0) | Decanoyl-ACP (n-C10:0ACP) + H+ + Malonyl-[acyl-carrier protein] → 3-Oxododecanoyl-[acyl-carrier protein] + Acyl carrier protein + CO2 | cytosol | 2.3.1.86 | WP_003050988.1 or fabF [WP_003057981_1] | -
3-oxoacyl-[acyl-carrier-protein] reductase (n-C12:0) | 3-Oxododecanoyl-[acyl-carrier protein] + H+ + NADPH ⇌ (R)-3-Hydroxydodecanoyl-[acyl-carrier protein] + NADP+ | cytosol | 2.3.1.86 | WP_003054817.1 or WP_003058052.1 or WP_019043258.1 or WP_043370837.1 or WP_043372091.1 or WP_043375830.1 | -
3-hydroxyacyl-[acyl-carrier-protein] dehydratase (n-C12:0) | (R)-3-Hydroxydodecanoyl-[acyl-carrier protein] → H2O + Trans-Dodec-2-enoyl-[acyl-carrier protein] | cytosol | 4.2.1.59 | WP_003050986.1 or fabZ [WP_003053425_1] | -
Enoyl-[acyl-carrier-protein] reductase (NADH) (n-C12:0) | H+ + NADH + Trans-Dodec-2-enoyl-[acyl-carrier protein] → Dodecanoyl-ACP (n-C12:0ACP) + NAD+ | cytosol | 2.3.1.- | WP_003052176.1 or WP_043372156.1 | -
3-oxoacyl-[acyl-carrier-protein] synthase (n-C14:0) | Dodecanoyl-ACP (n-C12:0ACP) + H+ + Malonyl-[acyl-carrier protein] → 3-Oxotetradecanoyl-[acyl-carrier protein] + Acyl carrier protein + CO2 | cytosol | 2.3.1.86 | WP_003050988.1 or fabF [WP_003057981_1] | -
3-oxoacyl-[acyl-carrier-protein] reductase (n-C14:0) | 3-Oxotetradecanoyl-[acyl-carrier protein] + H+ + NADPH ⇌ (R)-3-Hydroxytetradecanoyl-[acyl-carrier protein] + NADP+ | cytosol | 2.3.1.86 | WP_003054817.1 or WP_003058052.1 or WP_019043258.1 or WP_043370837.1 or WP_043372091.1 or WP_043375830.1 | -
3-hydroxyacyl-[acyl-carrier-protein] dehydratase (n-C14:0) | (R)-3-Hydroxytetradecanoyl-[acyl-carrier protein] → H2O + Trans-Tetradec-2-enoyl-[acyl-carrier protein] | cytosol | 4.2.1.59 | WP_003050986.1 or fabZ [WP_003053425_1] | -
Enoyl-[acyl-carrier-protein] reductase (NADH) (n-C14:0) | H+ + NADH + Trans-Tetradec-2-enoyl-[acyl-carrier protein] → Myristoyl-ACP (n-C14:0ACP) + NAD+ | cytosol | 2.3.1.- | WP_003052176.1 or WP_043372156.1 | -
3-oxoacyl-[acyl-carrier-protein] synthase (n-C16:0) | H+ + Malonyl-[acyl-carrier protein] + Myristoyl-ACP (n-C14:0ACP) → 3-Oxohexadecanoyl-[acyl-carrier protein] + Acyl carrier protein + CO2 | cytosol | 2.3.1.86 | WP_003050988.1 or fabF [WP_003057981_1] | -
3-oxoacyl-[acyl-carrier-protein] reductase (n-C16:0) | 3-Oxohexadecanoyl-[acyl-carrier protein] + H+ + NADPH ⇌ R-3-hydroxypalmitoyl-[acyl-carrier protein] + NADP+ | cytosol | 2.3.1.86 | WP_003054817.1 or WP_003058052.1 or WP_019043258.1 or WP_043370837.1 or WP_043372091.1 or WP_043375830.1 | -
3-hydroxyacyl-[acyl-carrier-protein] dehydratase (n-C16:0) | R-3-hydroxypalmitoyl-[acyl-carrier protein] → H2O + Trans-Hexadec-2-enoyl-[acyl-carrier protein] | cytosol | 4.2.1.59 | WP_003050986.1 or fabZ [WP_003053425_1] | -
Enoyl-[acyl-carrier-protein] reductase (NADH) (n-C16:0) | H+ + NADH + Trans-Hexadec-2-enoyl-[acyl-carrier protein] → NAD+ + Palmitoyl-ACP (n-C16:0ACP) | cytosol | 1.3.1.9 | WP_003052176.1 or WP_043372156.1 | -
3-oxoacyl-[acyl-carrier-protein] synthase (n-C18:0) | H+ + Malonyl-[acyl-carrier protein] + Palmitoyl-ACP (n-C16:0ACP) → 3-Oxooctadecanoyl-[acyl-carrier protein] + Acyl carrier protein + CO2 | cytosol | 2.3.1.41 | WP_003050988.1 or fabF [WP_003057981_1] | -
3-oxoacyl-[acyl-carrier-protein] reductase (n-C18:0) | 3-Oxooctadecanoyl-[acyl-carrier protein] + H+ + NADPH ⇌ (R)-3-Hydroxyoctadecanoyl-[acyl-carrier protein] + NADP+ | cytosol | 1.1.1.100 | WP_003054817.1 or WP_003058052.1 or WP_019043258.1 or WP_043370837.1 or WP_043372091.1 or WP_043375830.1 | -
3-hydroxyacyl-[acyl-carrier-protein] dehydratase (n-C18:0) | (R)-3-Hydroxyoctadecanoyl-[acyl-carrier protein] → H2O + Trans-octadec-2-enoyl-[acyl-carrier protein] | cytosol | 4.2.1.61 | WP_003050986.1 or fabZ [WP_003053425_1] | -
Enoyl-[acyl-carrier-protein] reductase (NADH) (n-C18:0) | H+ + NADH + Trans-octadec-2-enoyl-[acyl-carrier protein] → NAD+ + Octadecanoyl-ACP (n-C18:0ACP) | cytosol | 1.3.1.9 | WP_003052176.1 or WP_043372156.1 | -
Enoyl-[acyl-carrier-protein] reductase (NADPH) (n-C18:0) | H+ + NADPH + Trans-octadec-2-enoyl-[acyl-carrier protein] → NADP+ + Octadecanoyl-ACP (n-C18:0ACP) | cytosol | 1.3.1.10 | WP_043372156.1 | -
Acyl-[acyl-carrier-protein] synthetase (n-C14:0) | Acyl carrier protein + ATP + Tetradecanoate (n-C14:0) → AMP + Myristoyl-ACP (n-C14:0ACP) + Diphosphate | cytosol | 6.2.1.20 | WP_043370649.1 | -
Acyl-[acyl-carrier-protein] synthetase  (n-C14:1) | Acyl carrier protein + ATP + Tetradecenoate (n-C14:1) → AMP + Diphosphate + Cis-tetradec-7-enoyl-[acyl-carrier protein] (n-C14:1) | cytosol | 6.2.1.20 | WP_043370649.1 | -
3-oxoacyl-[acyl-carrier-protein] synthase (n-C16:1) | H+ + Malonyl-[acyl-carrier protein] + Cis-tetradec-7-enoyl-[acyl-carrier protein] (n-C14:1) → 3-oxo-cis-palm-9-eoyl-[acyl-carrier protein] + Acyl carrier protein + CO2 | cytosol | 2.3.1.41 | WP_003050988.1 or fabF [WP_003057981_1] | -
3-oxoacyl-[acyl-carrier-protein] reductase (n-C16:1) | 3-oxo-cis-palm-9-eoyl-[acyl-carrier protein] + H+ + NADPH → (R)-3-hydroxy-cis-palm-9-eoyl-[acyl-carrier protein] + NADP+ | cytosol | 1.1.1.100 | WP_003054817.1 or WP_003058052.1 or WP_019043258.1 or WP_043370837.1 or WP_043372091.1 or WP_043375830.1 | -
3-hydroxyacyl-[acyl-carrier-protein] dehydratase (n-C16:1) | (R)-3-hydroxy-cis-palm-9-eoyl-[acyl-carrier protein] → H2O + Trans-3-cis-9-palmitoleoyl-[acyl-carrier protein] | cytosol | 4.2.1.61 | WP_003050986.1 or fabZ [WP_003053425_1] | -
Enoyl-[acyl-carrier-protein] reductase (NADH) (n-C16:1) | H+ + NADH + Trans-3-cis-9-palmitoleoyl-[acyl-carrier protein] → Cis-hexadec-9-enoyl-[acyl-carrier protein] (n-C16:1) + NAD+ | cytosol | 1.3.1.9 | WP_003052176.1 or WP_043372156.1 | -
3-oxoacyl-[acyl-carrier-protein] synthase (n-C18:1) | H+ + Cis-hexadec-9-enoyl-[acyl-carrier protein] (n-C16:1) + Malonyl-[acyl-carrier protein] → 3-oxo-cis-vacc-11-enoyl-[acyl-carrier protein] + Acyl carrier protein + CO2 | cytosol | 2.3.1.179 | WP_003050988.1 or fabF [WP_003057981_1] | -
3-oxoacyl-[acyl-carrier-protein] reductase (n-C18:1) | 3-oxo-cis-vacc-11-enoyl-[acyl-carrier protein] + H+ + NADPH → (R)-3-hydroxy-cis-vacc-11-enoyl-[acyl-carrier protein] + NADP+ | cytosol | 1.1.1.100 | WP_003054817.1 or WP_003058052.1 or WP_019043258.1 or WP_043370837.1 or WP_043372091.1 or WP_043375830.1 | -
3-hydroxyacyl-[acyl-carrier-protein] dehydratase (n-C18:1) | (R)-3-hydroxy-cis-vacc-11-enoyl-[acyl-carrier protein] → H2O + Trans-3-cis-11-vacceoyl-[acyl-carrier protein] | cytosol | 4.2.1.61 | WP_003050986.1 or fabZ [WP_003053425_1] | -
Enoyl-[acyl-carrier-protein] reductase (NADH) (n-C18:1) | H+ + NADH + Trans-3-cis-11-vacceoyl-[acyl-carrier protein] → NAD+ + Cis-octadec-11-enoyl-[acyl-carrier protein] (n-C18:1) | cytosol | 1.3.1.9 | WP_003052176.1 or WP_043372156.1 | -
Enoyl-[acyl-carrier-protein] reductase (NADPH) (n-C18:1) | H+ + NADPH + Trans-3-cis-11-vacceoyl-[acyl-carrier protein] → NADP+ + Cis-octadec-11-enoyl-[acyl-carrier protein] (n-C18:1) | cytosol | 1.3.1.10 | WP_043372156.1 | -
Acyl-[acyl-carrier-protein] synthetase  (n-C16:0) | Acyl carrier protein + ATP + Hexadecanoate (n-C16:0) → AMP + Palmitoyl-ACP (n-C16:0ACP) + Diphosphate | cytosol | 6.2.1.20 | WP_043370649.1 | -
Acyl-[acyl-carrier-protein] synthetase  (n-C16:1) | Acyl carrier protein + ATP + Hexadecenoate (n-C16:1) → AMP + Cis-hexadec-9-enoyl-[acyl-carrier protein] (n-C16:1) + Diphosphate | cytosol | - | WP_043370649.1 | -
Acyl-[acyl-carrier-protein] synthetase  (n-C18:1) | Acyl carrier protein + ATP + Octadecenoate (n-C18:1) → AMP + Cis-octadec-11-enoyl-[acyl-carrier protein] (n-C18:1) + Diphosphate | cytosol | - | WP_043370649.1 | -
Acyl-[acyl-carrier-protein] synthetase  (n-C18:0) | Acyl carrier protein + ATP + Octadecanoate (n-C18:0) → AMP + Octadecanoyl-ACP (n-C18:0ACP) + Diphosphate | cytosol | 6.2.1.20 | WP_043370649.1 | -
Acyl-[acyl-carrier-protein] synthetase  (n-C12:0) | Acyl carrier protein + ATP + Dodecanoate (n-C12:0) → AMP + Dodecanoyl-ACP (n-C12:0ACP) + Diphosphate | cytosol | 6.2.1. | WP_043370649.1 | -
Acyl-[acyl-carrier-protein] synthetase  (n-C10:0) | Acyl carrier protein + ATP + Decanoate (n-C10:0) → AMP + Decanoyl-ACP (n-C10:0ACP) + Diphosphate | cytosol | 6.2.1.20 | WP_043370649.1 | -
Fatty-acyl-ACP hydrolase | Decanoyl-ACP (n-C10:0ACP) + H2O → Acyl carrier protein + Decanoate (n-C10:0) + H+ | cytosol | 3.1.2.21 | - | -
Acyl-[acyl-carrier-protein] synthetase  (n-C8:0) | Acyl carrier protein + ATP + Octanoate (n-C8:0) → AMP + Octanoyl-ACP (n-C8:0ACP) + Diphosphate | cytosol | 6.2.1. | WP_043370649.1 | -
Fatty-acyl-ACP hydrolase | H2O + Octanoyl-ACP (n-C8:0ACP) → Acyl carrier protein + H+ + Octanoate (n-C8:0) | cytosol | 3.1.2.21 | - | -
Enoyl-[acyl-carrier-protein] reductase (NADPH) (n-C16:1) | H+ + NADPH + Trans-3-cis-9-palmitoleoyl-[acyl-carrier protein] → Cis-hexadec-9-enoyl-[acyl-carrier protein] (n-C16:1) + NADP+ | cytosol | 1.3.1.10 | WP_043372156.1 | -
Enoyl-[acyl-carrier-protein] reductase (NADPH) (n-C16:0) | H+ + NADPH + Trans-Hexadec-2-enoyl-[acyl-carrier protein] → NADP+ + Palmitoyl-ACP (n-C16:0ACP) | cytosol | 1.3.1.10 | WP_043372156.1 | -
Enoyl-[acyl-carrier-protein] reductase (NADPH) (n-C14:0) | H+ + NADPH + Trans-Tetradec-2-enoyl-[acyl-carrier protein] → Myristoyl-ACP (n-C14:0ACP) + NADP+ | cytosol | 2.3.1.86 | WP_043372156.1 | -
Enoyl-[acyl-carrier-protein] reductase (NADPH) (n-C12:0) | H+ + NADPH + Trans-Dodec-2-enoyl-[acyl-carrier protein] → Dodecanoyl-ACP (n-C12:0ACP) + NADP+ | cytosol | 2.3.1.86 | WP_043372156.1 | -
Enoyl-[acyl-carrier-protein] reductase (NADPH) (n-C10:0) | H+ + NADPH + Trans-Dec-2-enoyl-[acyl-carrier protein] → Decanoyl-ACP (n-C10:0ACP) + NADP+ | cytosol | 2.3.1.86 | WP_043372156.1 | -
Trans-2-decenoyl-ACP isomerase | Trans-Dec-2-enoyl-[acyl-carrier protein] ⇌ Cis-dec-3-enoyl-[acyl-carrier protein] (n-C10:1) | cytosol | - | WP_003050986.1 | -
3-oxoacyl-[acyl-carrier-protein] synthase (n-C12:1) | Cis-dec-3-enoyl-[acyl-carrier protein] (n-C10:1) + H+ + Malonyl-[acyl-carrier protein] → 3-oxo-cis-dodec-5-enoyl-[acyl-carrier protein] + Acyl carrier protein + CO2 | cytosol | 2.3.1.41 | WP_003050988.1 or fabF [WP_003057981_1] | -
3-oxoacyl-[acyl-carrier-protein] reductase (n-C12:1) | 3-oxo-cis-dodec-5-enoyl-[acyl-carrier protein] + H+ + NADPH → (R)-3-hydroxy-cis-dodec-5-enoyl-[acyl-carrier protein] + NADP+ | cytosol | 1.1.1.100 | WP_003054817.1 or WP_003058052.1 or WP_019043258.1 or WP_043370837.1 or WP_043372091.1 or WP_043375830.1 | -
3-hydroxyacyl-[acyl-carrier-protein] dehydratase (n-C12:1) | (R)-3-hydroxy-cis-dodec-5-enoyl-[acyl-carrier protein] → H2O + Trans-3-cis-5-dodecenoyl-[acyl-carrier protein] | cytosol | 4.2.1.61 | WP_003050986.1 or fabZ [WP_003053425_1] | -
Enoyl-[acyl-carrier-protein] reductase (NADH) (n-C12:1) | H+ + NADH + Trans-3-cis-5-dodecenoyl-[acyl-carrier protein] → Cis-dodec-5-enoyl-[acyl-carrier protein] (n-C12:1) + NAD+ | cytosol | 1.3.1.9 | WP_003052176.1 or WP_043372156.1 | -
3-oxoacyl-[acyl-carrier-protein] synthase (n-C14:1) | Cis-dodec-5-enoyl-[acyl-carrier protein] (n-C12:1) + H+ + Malonyl-[acyl-carrier protein] → 3-oxo-cis-myristol-7-eoyl-[acyl-carrier protein] + Acyl carrier protein + CO2 | cytosol | 2.3.1.41 | WP_003050988.1 or fabF [WP_003057981_1] | -
3-oxoacyl-[acyl-carrier-protein] reductase (n-C14:1) | 3-oxo-cis-myristol-7-eoyl-[acyl-carrier protein] + H+ + NADPH → (R)-3-hydroxy-cis-myristol-7-eoyl-[acyl-carrier protein] + NADP+ | cytosol | 1.1.1.100 | WP_003054817.1 or WP_003058052.1 or WP_019043258.1 or WP_043370837.1 or WP_043372091.1 or WP_043375830.1 | -
3-hydroxyacyl-[acyl-carrier-protein] dehydratase (n-C14:1) | (R)-3-hydroxy-cis-myristol-7-eoyl-[acyl-carrier protein] → H2O + Trans-3-cis-7-myristoleoyl-[acyl-carrier protein] | cytosol | 4.2.1.61 | WP_003050986.1 or fabZ [WP_003053425_1] | -
Enoyl-[acyl-carrier-protein] reductase (NADH) (n-C14:1) | H+ + NADH + Trans-3-cis-7-myristoleoyl-[acyl-carrier protein] → NAD+ + Cis-tetradec-7-enoyl-[acyl-carrier protein] (n-C14:1) | cytosol | 1.3.1.9 | WP_003052176.1 or WP_043372156.1 | -
Enoyl-[acyl-carrier-protein] reductase (NADPH) (n-C14:1) | H+ + NADPH + Trans-3-cis-7-myristoleoyl-[acyl-carrier protein] → NADP+ + Cis-tetradec-7-enoyl-[acyl-carrier protein] (n-C14:1) | cytosol | 1.3.1.10 | WP_043372156.1 | -
Enoyl-[acyl-carrier-protein] reductase (NADPH) (n-C12:1) | H+ + NADPH + Trans-3-cis-5-dodecenoyl-[acyl-carrier protein] → Cis-dodec-5-enoyl-[acyl-carrier protein] (n-C12:1) + NADP+ | cytosol | 1.3.1.10 | WP_043372156.1 | -
Enoyl-[acyl-carrier-protein] reductase (NADPH) (n-C8:0) | H+ + NADPH + Trans-Oct-2-enoyl-[acyl-carrier protein] → NADP+ + Octanoyl-ACP (n-C8:0ACP) | cytosol | 2.3.1.86 | WP_043372156.1 | -
Enoyl-[acyl-carrier-protein] reductase (NADPH) (n-C6:0) | H+ + NADPH + Trans-Hex-2-enoyl-[acyl-carrier protein] → Hexanoyl-ACP (n-C6:0ACP) + NADP+ | cytosol | 2.3.1.86 | WP_043372156.1 | -
Enoyl-[acyl-carrier-protein] reductase (NADPH) (n-C4:0) | But-2-enoyl-[acyl-carrier protein] + H+ + NADPH → Butyryl-ACP (n-C4:0ACP) + NADP+ | cytosol | 2.3.1.86 | WP_043372156.1 | -
D-alanine-D-alanine ligase (reversible) | 2 D-Alanine + ATP ⇌ ADP + D-Alanyl-D-alanine + H+ + Phosphate | cytosol | 6.3.2.4 | WP_003051287.1 | -
UDP-N-acetylmuramoyl-L-alanyl-D-glutamyl-meso-2,6-diaminopimeloyl-D-alanyl-D-alanine synthetase | D-Alanyl-D-alanine + ATP + UDP-N-acetylmuramoyl-L-alanyl-D-gamma-glutamyl-meso-2,6-diaminopimelate → ADP + H+ + Phosphate + UDP-N-acetylmuramoyl-L-alanyl-D-glutamyl-meso-2,6-diaminopimeloyl-D-alanyl-D-alanine | cytosol | 6.3.2.10 | WP_043375160.1 | -
Phospho-N-acetylmuramoyl-pentapeptide-transferase (meso-2,6-diaminopimelate) | Undecaprenyl phosphate + UDP-N-acetylmuramoyl-L-alanyl-D-glutamyl-meso-2,6-diaminopimeloyl-D-alanyl-D-alanine → Undecaprenyl-diphospho-N-acetylmuramoyl-L-alanyl-D-glutamyl-meso-2,6-diaminopimeloyl-D-alanyl-D-alanine + UMP | cytosol | 2.7.8.13 | WP_043006060.1 | -
UDP-N-acetylglucosamine-N-acetylmuramyl-(pentapeptide)pyrophosphoryl-undecaprenol N-acetylglucosamine transferase | UDP-N-acetyl-D-glucosamine + Undecaprenyl-diphospho-N-acetylmuramoyl-L-alanyl-D-glutamyl-meso-2,6-diaminopimeloyl-D-alanyl-D-alanine → H+ + Undecaprenyl-diphospho-N-acetylmuramoyl-(N-acetylglucosamine)-L-ala-D-glu-meso-2,6-diaminopimeloyl-D-ala-D-ala + UDP | cytosol | 2.4.1.227 | WP_003051282.1 | -
Fatty-acid-CoA ligase (decanoate transport via vectoral Co-A coupling) | ATP [cytosol] + CoA [cytosol] + Decanoate (n-C10:0) [periplasm] + H+ [periplasm] → AMP [cytosol] + Decanoyl-CoA (n-C10:0CoA) [cytosol] + H+ [cytosol] + Diphosphate [cytosol] | several | - | WP_003054908.1 or WP_043370736.1 or WP_043372067.1 or WP_043373762.1 or WP_043375749.1 | -
Fatty-acid-CoA ligase (dodecanoate transport via vectoral Co-A coupling) | ATP [cytosol] + CoA [cytosol] + Dodecanoate (n-C12:0) [periplasm] + H+ [periplasm] → AMP [cytosol] + Dodecanoyl-CoA (n-C12:0CoA) [cytosol] + H+ [cytosol] + Diphosphate [cytosol] | several | - | WP_003054908.1 or WP_043370736.1 or WP_043372067.1 or WP_043373762.1 or WP_043375749.1 | -
Fatty-acid-CoA ligase (tetradecanoate transport via vectoral Co-A coupling) | ATP [cytosol] + CoA [cytosol] + H+ [periplasm] + Tetradecanoate (n-C14:0) [periplasm] → AMP [cytosol] + H+ [cytosol] + Diphosphate [cytosol] + Tetradecanoyl-CoA (n-C14:0CoA) [cytosol] | several | - | WP_003054908.1 or WP_043370736.1 or WP_043372067.1 or WP_043373762.1 or WP_043375749.1 | -
Fatty-acid-CoA thioesterase (tetradecanoate) | H2O + Tetradecanoyl-CoA (n-C14:0CoA) → CoA + H+ + Tetradecanoate (n-C14:0) | cytosol | 3.1.2.2 | WP_003053005.1 | -
Fatty-acid-CoA ligase (tetradecenoate transport via vectoral Co-A coupling) | ATP [cytosol] + CoA [cytosol] + H+ [periplasm] + Tetradecenoate (n-C14:1) [periplasm] → AMP [cytosol] + H+ [cytosol] + Diphosphate [cytosol] + Tetradecenoyl-CoA (n-C14:1CoA) [cytosol] | several | - | WP_003054908.1 or WP_043370736.1 or WP_043372067.1 or WP_043373762.1 or WP_043375749.1 | -
Fatty-acid-CoA ligase (hexadecanoate transport via vectoral Co-A coupling) | ATP [cytosol] + CoA [cytosol] + H+ [periplasm] + Hexadecanoate (n-C16:0) [periplasm] → AMP [cytosol] + H+ [cytosol] + Palmitoyl-CoA (n-C16:0CoA) [cytosol] + Diphosphate [cytosol] | several | - | WP_003054908.1 or WP_043370736.1 or WP_043372067.1 or WP_043373762.1 or WP_043375749.1 | -
Fatty-acid-CoA thioesterase (hexadecanoate) | H2O + Palmitoyl-CoA (n-C16:0CoA) → CoA + H+ + Hexadecanoate (n-C16:0) | cytosol | 3.1.2.22 | WP_003053005.1 | -
Fatty-acid-CoA ligase (hexadecenoate transport via vectoral Co-A coupling) | ATP [cytosol] + CoA [cytosol] + H+ [periplasm] + Hexadecenoate (n-C16:1) [periplasm] → AMP [cytosol] + H+ [cytosol] + Hexadecenoyl-CoA (n-C16:1CoA) [cytosol] + Diphosphate [cytosol] | several | - | WP_003054908.1 or WP_043370736.1 or WP_043372067.1 or WP_043373762.1 or WP_043375749.1 | -
Fatty-acid-CoA thioesterase (hexadecenoate) | H2O + Hexadecenoyl-CoA (n-C16:1CoA) → CoA + H+ + Hexadecenoate (n-C16:1) | cytosol | - | WP_003053005.1 | -
Fatty-acid-CoA ligase (octadecanoate transport via vectoral Co-A coupling) | ATP [cytosol] + CoA [cytosol] + H+ [periplasm] + Octadecanoate (n-C18:0) [periplasm] → AMP [cytosol] + H+ [cytosol] + Diphosphate [cytosol] + Stearoyl-CoA (n-C18:0CoA) [cytosol] | several | - | WP_003054908.1 or WP_043370736.1 or WP_043372067.1 or WP_043373762.1 or WP_043375749.1 | -
Fatty-acid-CoA ligase (octadecenoate transport via vectoral Co-A coupling) | ATP [cytosol] + CoA [cytosol] + H+ [periplasm] + Octadecenoate (n-C18:1) [periplasm] → AMP [cytosol] + H+ [cytosol] + Octadecenoyl-CoA (n-C18:1CoA) [cytosol] + Diphosphate [cytosol] | several | - | WP_003054908.1 or WP_043370736.1 or WP_043372067.1 or WP_043373762.1 or WP_043375749.1 | -
Fatty-acid-CoA ligase (hexanoate transport via vectoral Co-A coupling) | ATP [cytosol] + CoA [cytosol] + H+ [periplasm] + Hexanoate (n-C6:0) [periplasm] → AMP [cytosol] + H+ [cytosol] + Hexanoyl-CoA (n-C6:0CoA) [cytosol] + Diphosphate [cytosol] | several | - | WP_003054908.1 or WP_043370736.1 or WP_043372067.1 or WP_043373762.1 or WP_043375749.1 | -
Fatty-acid-CoA ligase (octanoate transport via vectoral Co-A coupling) | ATP [cytosol] + CoA [cytosol] + H+ [periplasm] + Octanoate (n-C8:0) [periplasm] → AMP [cytosol] + H+ [cytosol] + Octanoyl-CoA (n-C8:0CoA) [cytosol] + Diphosphate [cytosol] | several | - | WP_003054908.1 or WP_043370736.1 or WP_043372067.1 or WP_043373762.1 or WP_043375749.1 | -
Glucosamine-1-phosphate N-acetyltransferase | Acetyl-CoA + D-Glucosamine 1-phosphate → N-Acetyl-D-glucosamine 1-phosphate + CoA + H+ | cytosol | 2.3.1.157 | WP_003058972.1 or WP_029158796.1 | -
UDP-N-acetylglucosamine diphosphorylase | N-Acetyl-D-glucosamine 1-phosphate + H+ + UTP → Diphosphate + UDP-N-acetyl-D-glucosamine | cytosol | 2.7.7.23 | WP_003058972.1 or WP_029158796.1 | -
UDP-N-acetylglucosamine 1-carboxyvinyltransferase | Phosphoenolpyruvate + UDP-N-acetyl-D-glucosamine → Phosphate + UDP-N-acetyl-3-O-(1-carboxyvinyl)-D-glucosamine | cytosol | 2.5.1.7 | WP_043370892.1 | -
UDP-N-acetylenolpyruvoylglucosamine reductase | H+ + NADPH + UDP-N-acetyl-3-O-(1-carboxyvinyl)-D-glucosamine → NADP+ + UDP-N-acetylmuramate | cytosol | 1.3.1.98 | WP_003056403.1 | -
UDP-N-acetylmuramoyl-L-alanine synthetase | L-Alanine + ATP + UDP-N-acetylmuramate → ADP + H+ + Phosphate + UDP-N-acetylmuramoyl-L-alanine | cytosol | 6.3.2.8 | WP_043375156.1 | -
UDP-N-acetylmuramoyl-L-alanyl-D-glutamate synthetase | ATP + D-Glutamate + UDP-N-acetylmuramoyl-L-alanine → ADP + H+ + Phosphate + UDP-N-acetylmuramoyl-L-alanyl-D-glutamate | cytosol | 6.3.2.9 | WP_043375158.1 | -
UDP-N-acetylmuramoyl-L-alanyl-D-glutamyl-meso-2,6-diaminopimelate synthetase | Meso-2,6-Diaminoheptanedioate + ATP + UDP-N-acetylmuramoyl-L-alanyl-D-glutamate → ADP + H+ + Phosphate + UDP-N-acetylmuramoyl-L-alanyl-D-gamma-glutamyl-meso-2,6-diaminopimelate | cytosol | 6.3.2.13 | WP_043375163.1 | -
Alpha-D-glucose cytidylyltransferase | CTP + D-Glucose 1-phosphate + H+ ⇌ Diphosphate + CDP-glucose | cytosol | 2.7.7.33 | - | -
CDP glucose 4 6 dehydratase | CDP-glucose → H2O + CDP-4-dehydro-6-deoxy-D-glucose | cytosol | 4.2.1.45 | - | -
CDP 4 dehydro 6 deoxyglucose reductase | H+ + NADH + CDP-4-dehydro-6-deoxy-D-glucose → H2O + NAD+ + CDP-4-dehydro-3-6-dideoxy-D-glucose | cytosol | - | - | -
CDP abequose synthase | H+ + NADH + CDP-4-dehydro-3-6-dideoxy-D-glucose → NAD+ + CDP-abequose | cytosol | - | - | -
Glucose-1-phosphate thymidylyltransferase | DTTP + D-Glucose 1-phosphate + H+ → DTDPglucose + Diphosphate | cytosol | 2.7.7.24 | WP_043375291.1 | -
DTDPglucose 4,6-dehydratase | DTDPglucose → DTDP-4-dehydro-6-deoxy-D-glucose + H2O | cytosol | 4.2.1.46 | WP_043375296.1 or WP_080731490.1 | -
DTDP-4-dehydrorhamnose 3,5-epimerase | DTDP-4-dehydro-6-deoxy-D-glucose → DTDP-4-dehydro-6-deoxy-L-mannose | cytosol | 5.1.3.13 | WP_043375288.1 | -
DTDP-4-dehydrorhamnose reductase | DTDP-4-dehydro-6-deoxy-L-mannose + H+ + NADPH → DTDP-L-rhamnose + NADP+ | cytosol | 1.1.1.133 | WP_043375293.1 | -
UTP-glucose-1-phosphate uridylyltransferase (irreversible) | D-Glucose 1-phosphate + H+ + UTP → Diphosphate + UDPglucose | cytosol | 2.7.7.9 | WP_003052802.1 | -
UDPglucose 6-dehydrogenase | H2O + 2 NAD+ + UDPglucose → 3 H+ + 2 NADH + UDP-D-glucuronate | cytosol | 1.1.1.22 | WP_043370431.1 | -
Glutamine-fructose-6-phosphate transaminase | D-Fructose 6-phosphate + L-Glutamine → D-Glucosamine 6-phosphate + L-Glutamate | cytosol | 2.6.1.16 | WP_003058965.1 | -
Phosphoglucosamine mutase | D-Glucosamine 1-phosphate ⇌ D-Glucosamine 6-phosphate | cytosol | 5.4.2.10 | WP_003053446.1 | -
Glutamate racemase | D-Glutamate ⇌ L-Glutamate | cytosol | 5.1.1.3 | WP_003057273.1 | -
Mannose-1-phosphate guanylyltransferase (GDP) | GDP + H+ + D-Mannose 1-phosphate → GDP-D-mannose + Phosphate | cytosol | 2.7.7.22 | - | -
Myo-inositol 1-phosphatase | H2O + 1D-myo-Inositol 1-phosphate → Myo-Inositol + Phosphate | cytosol | 3.1.3.25 | WP_003052937.1 | -
O-antigen Acetyl-Transferase | Acetyl-CoA + Undecaprenyl diphosphate galactose-rhamnose-mannose-abequose → CoA + Undecaprenyl diphosphate galactose-rhamnose-mannose-abequose-acetyl | cytosol | - | - | -
Undecaprenyl-diphosphatase | H2O + Undecaprenyl diphosphate → H+ + Phosphate + Undecaprenyl phosphate | cytosol | - | WP_043374335.1 or WP_043375753.1 or WP_043375756.1 | -

Genes: WP_003050986.1, fabZ, WP_003054817.1, WP_003058052.1, WP_019043258.1, WP_043370837.1, WP_043372091.1, WP_043375830.1, WP_003050988.1, fabF, WP_043370649.1, WP_003051287.1, WP_003052176.1, WP_043372156.1, WP_003053005.1, WP_003054908.1, WP_043370736.1, WP_043372067.1, WP_043373762.1, WP_043375749.1, WP_003058972.1, WP_029158796.1, WP_043375291.1, WP_003052802.1, WP_003058965.1, WP_003057273.1, WP_003052937.1, WP_043006060.1, WP_003053446.1, WP_043375288.1, WP_043375293.1, WP_043375296.1, WP_080731490.1, WP_043375163.1, WP_043370892.1, WP_003051282.1, WP_043375158.1, WP_043375156.1, WP_003056403.1, WP_043374335.1, WP_043375753.1, WP_043375756.1, WP_043370431.1, WP_043375160.1